Neuro SBML fbc format (chaplenf/microBiome-v2.1): Folate biosynthesis
Organism: an organism or community that the file does not name
15 reactions and 8 genes.
The model file names no subsystems; reactions are grouped by the subsystem or pathway that their identifiers have in BiGG, VMH, KEGG or MetaCyc, so a group may be only a fragment of its pathway.

1. GTP 7,8-8,9-dihydrolase, EC 3.5.4.16
   H2O + GTP -> Formamidopyrimidine nucleoside triphosphate  (cytosol)
   Genes: peg__SBML_DOT__1119

2. Formamidopyrimidine nucleoside triphosphate 7,8-8,9-dihydrolase, EC 3.5.4.16
   H2O + Formamidopyrimidine nucleoside triphosphate <-> Formate + H+ + 2,5-Diaminopyrimidine nucleoside triphosphate  (cytosol)
   Genes: peg__SBML_DOT__1119

3. GTP 7,8-8,9-dihydrolase, EC 3.5.4.16
   2,5-Diaminopyrimidine nucleoside triphosphate <-> 2,5-Diamino-6-(5'-triphosphoryl-3',4'-trihydroxy-2'-oxopentyl)- amino-4-oxopyrimidine  (cytosol)
   Genes: peg__SBML_DOT__1119

4. 2-Amino-4-hydroxy-6-(erythro-1,2,3-trihydroxypropyl), EC 3.5.4.16
   2,5-Diamino-6-(5'-triphosphoryl-3',4'-trihydroxy-2'-oxopentyl)- amino-4-oxopyrimidine -> H2O + 7,8-Dihydroneopterin 3'-triphosphate  (cytosol)
   Genes: peg__SBML_DOT__1119

5. 2-Amino-4-hydroxy-6-(erythro-1,2,3-trihydroxypropyl), EC 4.2.3.12
   7,8-Dihydroneopterin 3'-triphosphate <-> H+ + Triphosphate + 6-Pyruvoyltetrahydropterin  (cytosol)
   Genes: peg__SBML_DOT__1457

6. Dihydroneopterin triphosphate pyrophosphatase, EC 3.6.1.-, 3.6.1.67
   H2O + 7,8-Dihydroneopterin 3'-triphosphate -> PPi + Dihydroneopterin phosphate  (cytosol)
   Genes: peg__SBML_DOT__2154

7. 2-Amino-4-hydroxy-6-(erythro-1,2,3-trihydroxypropyl), EC 3.1.3.1
   3 H2O + 7,8-Dihydroneopterin 3'-triphosphate -> 3 Phosphate + 3 H+ + Dihydroneopterin  (cytosol)

8. 2-Amino-4-hydroxy-6-(D-erythro-1,2,3-trihydroxypropyl)-7,8-, EC 4.1.2.25
   Dihydroneopterin <-> Glycolaldehyde + 6-hydroxymethyl dihydropterin  (cytosol)
   Genes: peg__SBML_DOT__216

9. ATP:2-amino-4-hydroxy-6-hydroxymethyl-7,8-dihydropteridine, EC 2.7.6.3
   ATP + 6-hydroxymethyl dihydropterin <-> AMP + 2-Amino-4-hydroxy-6-hydroxymethyl-7-8-dihydropteridinediphosphate  (cytosol)
   Genes: peg__SBML_DOT__70

10. 2-Amino-4-hydroxy-6-hydroxymethyl-7,8-dihydropteridine-, EC 2.5.1.15
   ABEE + 2-Amino-4-hydroxy-6-hydroxymethyl-7-8-dihydropteridinediphosphate -> PPi + Dihydropteroate  (cytosol)
   Genes: peg__SBML_DOT__513

11. 7,8-dihydropteroate:L-glutamate ligase (ADP-forming), EC 6.3.2.12, 6.3.2.17
   ATP + L-Glutamate + Dihydropteroate -> ADP + Phosphate + H+ + Dihydrofolate  (cytosol)
   Genes: peg__SBML_DOT__674

12. 2-Amino-4-hydroxy-6-hydroxymethyl-7,8-dihydropteridine:4-, EC 2.5.1.15
   ABEE + 6-hydroxymethyl dihydropterin <-> H2O + Dihydropteroate  (cytosol)
   Genes: peg__SBML_DOT__513

13. chorismate:L-glutamine aminotransferase, EC 2.6.1.85
   L-Glutamine + Chorismate <-> L-Glutamate + ADC  (cytosol)
   Genes: peg__SBML_DOT__14

14. Tetrahydrofolate:L-glutamate gamma-ligase (ADP-forming), EC 6.3.2.17
   ATP + L-Glutamate + Tetrahydrofolate -> ADP + Phosphate + H+ + THF-L-glutamate  (cytosol)
   Genes: peg__SBML_DOT__674

15. 4-amino-4-deoxychorismate pyruvate-lyase, EC 4.1.3.38
   ADC -> Pyruvate + H+ + ABEE  (cytosol)